all_models_refined (auz107/DS_Lab): Reactions with no subsystem
Organism: Escherichia coli
2 reactions.

1. E. coli biomass objective function (iJO1366) - WT - with 53.95 GAM estimate (Ec_biomass_iJO1366_WT_53p95M)
   0.000223 10-Formyltetrahydrofolate [cytosol] + 0.000223 2-Demethylmenaquinol 8 [cytosol] + 2.5e-05 [2Fe-2S] iron-sulfur cluster [cytosol] + 0.000248 [4Fe-4S] iron-sulfur cluster [cytosol] + 0.000223 5-Methyltetrahydrofolate [cytosol] + 0.000279 Acetyl-CoA [cytosol] + 0.000223 Adenosylcobalamin [cytosol] + 0.499149 L-Alanine [cytosol] + 0.000223 S-Adenosyl-L-methionine [cytosol] + 0.28742 L-Arginine [cytosol] + 0.234232 L-Asparagine [cytosol] + 0.234232 L-Aspartate [cytosol] + 54.12 ATP [cytosol] + 0.000116 bis-molybdopterin guanine dinucleotide [cytosol] + 2e-06 Biotin [cytosol] + 0.004952 Calcium [cytosol] + 0.000223 chorismate [cytosol] + 0.004952 Chloride [cytosol] + 0.000168 CoA [cytosol] + 2.4e-05 Co2+ [cytosol] + 0.129799 CTP [cytosol] + 0.000674 Cu2+ [cytosol] + 0.088988 L-Cysteine [cytosol] + 0.024805 dATP [cytosol] + 0.025612 dCTP [cytosol] + 0.025612 dGTP [cytosol] + 0.024805 dTTP [cytosol] + 0.000223 Enterochelin [cytosol] + 0.000223 FAD [cytosol] + 0.006388 Fe2+ [cytosol] + 0.007428 Fe3+ [cytosol] + 0.255712 L-Glutamine [cytosol] + 0.255712 L-Glutamate [cytosol] + 0.595297 Glycine [cytosol] + 0.154187 Glycogen [cytosol] + 0.000223 Reduced glutathione [cytosol] + 0.209121 GTP [cytosol] + 48.7529 H2O [cytosol] + 0.000223 Heme O [cytosol] + 0.092056 L-Histidine [cytosol] + 0.282306 L-Isoleucine [cytosol] + 0.18569 potassium [cytosol] + 0.437778 L-Leucine [cytosol] + 3e-06 lipoate (protein bound) [cytosol] + 0.333448 L-Lysine [cytosol] + 3.1e-05 Malonyl-CoA [cytosol] + 0.149336 L-Methionine [cytosol] + 0.008253 magnesium [cytosol] + 0.000223 5,10-Methylenetetrahydrofolate [cytosol] + 0.000658 Mn2+ [cytosol] + 7e-06 Molybdate [cytosol] + 7e-06 molybdopterin cytosine dinucleotide [cytosol] + 7e-06 molybdopterin guanine dinucleotide [cytosol] + 0.000223 Menaquinol 8 [cytosol] + 0.001787 NAD+ [cytosol] + 4.5e-05 NADH [cytosol] + 0.000112 NADP+ [cytosol] + 0.000335 NADPH [cytosol] + 0.012379 Ammonium [cytosol] + 0.000307 nickel [cytosol] + 0.012366 phosphatidylethanolamine (dihexadecanoyl, n-C16:0) [cytosol] + 0.009618 phosphatidylethanolamine (dihexadec-9enoyl, n-C16:1) [cytosol] + 0.004957 phosphatidylethanolamine (dioctadec-11-enoyl, n-C18:1) [cytosol] + 0.005707 Phosphatidylglycerol (dihexadecanoyl, n-C16:0) [cytosol] + 0.004439 Phosphatidylglycerol (dihexadec-9-enoyl, n-C16:1) [cytosol] + 0.002288 Phosphatidylglycerol (dioctadec-11-enoyl, n-C18:1) [cytosol] + 0.180021 L-Phenylalanine [cytosol] + 0.000223 Protoheme [cytosol] + 0.214798 L-Proline [cytosol] + 0.03327 Putrescine [cytosol] + 0.000223 Pyridoxal 5'-phosphate [cytosol] + 0.000223 Ubiquinol-8 [cytosol] + 0.000223 Riboflavin [cytosol] + 0.209684 L-Serine [cytosol] + 0.000223 Siroheme [cytosol] + 0.004126 Sulfate [cytosol] + 0.006744 Spermidine [cytosol] + 9.8e-05 Succinyl-CoA [cytosol] + 0.000223 5,6,7,8-Tetrahydrofolate [cytosol] + 0.000223 Thiamine diphosphate [cytosol] + 0.246506 L-Threonine [cytosol] + 0.055234 L-Tryptophan [cytosol] + 0.133993 L-Tyrosine [cytosol] + 5.5e-05 Undecaprenyl diphosphate [cytosol] + 0.140101 UTP [cytosol] + 0.411184 L-Valine [cytosol] + 0.000324 Zinc [cytosol] + 0.008151 core oligosaccharide lipid A [extracellular space] + 0.002944 cardiolipin (tetrahexadecanoyl, n-C16:0) [periplasm] + 0.00229 cardiolipin (tetrahexadec-9-enoyl, n-C16:1) [periplasm] + 0.00118 cardiolipin (tetraoctadec-11-enoyl, n-C18:1) [periplasm] + 0.001345 two linked disacharide tripeptide murein units (uncrosslinked, middle of chain) [periplasm] + 0.000605 two disacharide linked murein units, tripeptide crosslinked tetrapeptide (A2pm->D-ala) (middle of chain) [periplasm] + 0.005381 two linked disacharide tetrapeptide murein units (uncrosslinked, middle of chain) [periplasm] + 0.005448 two disacharide linked murein units, tetrapeptide corsslinked tetrapeptide (A2pm->D-ala) (middle of chain) [periplasm] + 0.000673 three disacharide linked murein units (tetrapeptide crosslinked tetrapeptide (A2pm->D-ala) & tetrapeptide corsslinked tetrapeptide (A2pm->D-ala)) (middle of chain) [periplasm] + 0.031798 phosphatidylethanolamine (dihexadecanoyl, n-C16:0) [periplasm] + 0.024732 phosphatidylethanolamine (dihexadec-9enoyl, n-C16:1) [periplasm] + 0.012747 phosphatidylethanolamine (dioctadec-11-enoyl, n-C18:1) [periplasm] + 0.004892 Phosphatidylglycerol (dihexadecanoyl, n-C16:0) [periplasm] + 0.003805 Phosphatidylglycerol (dihexadec-9-enoyl, n-C16:1) [periplasm] + 0.001961 Phosphatidylglycerol (dioctadec-11-enoyl, n-C18:1) [periplasm] -> 53.95 ADP [cytosol] + 53.95 H+ [cytosol] + 53.9459 Phosphate [cytosol] + 0.749831 Diphosphate [cytosol]

2. E. coli biomass objective function (iJO1366) - core - with 53.95 GAM estimate (Ec_biomass_iJO1366_core_53p95M)
   0.000223 10-Formyltetrahydrofolate [cytosol] + 2.6e-05 [2Fe-2S] iron-sulfur cluster [cytosol] + 0.000223 2-Octaprenyl-6-hydroxyphenol [cytosol] + 0.00026 [4Fe-4S] iron-sulfur cluster [cytosol] + 0.513689 L-Alanine [cytosol] + 0.000223 S-Adenosyl-L-methionine [cytosol] + 0.295792 L-Arginine [cytosol] + 0.241055 L-Asparagine [cytosol] + 0.241055 L-Aspartate [cytosol] + 54.1248 ATP [cytosol] + 0.000122 bis-molybdopterin guanine dinucleotide [cytosol] + 2e-06 Biotin [cytosol] + 0.005205 Calcium [cytosol] + 0.005205 Chloride [cytosol] + 0.000576 CoA [cytosol] + 2.5e-05 Co2+ [cytosol] + 0.133508 CTP [cytosol] + 0.000709 Cu2+ [cytosol] + 0.09158 L-Cysteine [cytosol] + 0.026166 dATP [cytosol] + 0.027017 dCTP [cytosol] + 0.027017 dGTP [cytosol] + 0.026166 dTTP [cytosol] + 0.000223 FAD [cytosol] + 0.006715 Fe2+ [cytosol] + 0.007808 Fe3+ [cytosol] + 0.26316 L-Glutamine [cytosol] + 0.26316 L-Glutamate [cytosol] + 0.612638 Glycine [cytosol] + 0.215096 GTP [cytosol] + 48.6015 H2O [cytosol] + 0.094738 L-Histidine [cytosol] + 0.290529 L-Isoleucine [cytosol] + 0.195193 potassium [cytosol] + 0.450531 L-Leucine [cytosol] + 0.343161 L-Lysine [cytosol] + 0.153686 L-Methionine [cytosol] + 0.008675 magnesium [cytosol] + 0.000223 5,10-Methylenetetrahydrofolate [cytosol] + 0.000691 Mn2+ [cytosol] + 7e-06 Molybdate [cytosol] + 0.001831 NAD+ [cytosol] + 0.000447 NADP+ [cytosol] + 0.013013 Ammonium [cytosol] + 0.000323 nickel [cytosol] + 0.017868 phosphatidylethanolamine (dihexadecanoyl, n-C16:0) [cytosol] + 0.054154 phosphatidylethanolamine (dihexadec-9enoyl, n-C16:1) [cytosol] + 0.185265 L-Phenylalanine [cytosol] + 0.000223 Protoheme [cytosol] + 0.221055 L-Proline [cytosol] + 0.000223 Pyridoxal 5'-phosphate [cytosol] + 0.000223 Riboflavin [cytosol] + 0.215792 L-Serine [cytosol] + 0.000223 Siroheme [cytosol] + 0.004338 Sulfate [cytosol] + 0.000223 5,6,7,8-Tetrahydrofolate [cytosol] + 0.000223 Thiamine diphosphate [cytosol] + 0.253687 L-Threonine [cytosol] + 0.056843 L-Tryptophan [cytosol] + 0.137896 L-Tyrosine [cytosol] + 5.5e-05 Undecaprenyl diphosphate [cytosol] + 0.144104 UTP [cytosol] + 0.423162 L-Valine [cytosol] + 0.000341 Zinc [cytosol] + 0.019456 KDO(2)-lipid IV(A) [extracellular space] + 0.013894 two disacharide linked murein units, pentapeptide crosslinked tetrapeptide (A2pm->D-ala) (middle of chain) [periplasm] + 0.045946 phosphatidylethanolamine (dihexadecanoyl, n-C16:0) [periplasm] + 0.02106 phosphatidylethanolamine (dihexadec-9enoyl, n-C16:1) [periplasm] -> 53.95 ADP [cytosol] + 53.95 H+ [cytosol] + 53.9457 Phosphate [cytosol] + 0.773903 Diphosphate [cytosol]